De Novo Triacylglycerol Biosynthesis TG(18:1(9Z)/22:4(7Z,10Z,13Z,16Z)/20:3(5Z,8Z,11Z)) (PW173139)

Organism: Rattus norvegicus
Category: Metabolic
Propagated by homology from PW023307

Summary
A triglyceride (TG, triacylglycerol, TAG, or triacylglyceride) is an ester derived from glycerol and three fatty acids. Triglycerides are the main constituents of body fat in humans and other animals, as well as vegetable fat. They are also present in the blood to enable the bidirectional transference of adipose fat and blood glucose from the liver, and are a major component of human skin oils. (Wikipedia) De novo biosynthesis of triglycerides is also known as the phosphatidic acid pathway, and it is mainly associated with the liver and adipose tissue. All membrane-localized enzymes are coloured dark green in the image. First, dihydroxyacetone phosphate (or glycerone phosphate) from glycolysis is used by the cytosolic enzyme glycerol-3-phosphate dehydrogenase [NAD(+)] to synthesize sn-glycerol 3-phosphate. Second, the mitochondrial outer membrane enzyme glycerol-3-phosphate acyltransferase esterifies an acyl-group to the sn-1 position of sn-glycerol 3-phosphate to form 1-acyl-sn-glycerol 3-phosphate (lysophosphatidic acid or LPA). The next three steps are localized to the endoplasmic reticulum membrane. The enzyme 1-acyl-sn-glycerol-3-phosphate acyltransferase converts LPA into phosphatidic acid (1,2-diacyl-sn-glycerol 3-phosphate) by esterifying an acyl-group to the sn-2 position of the glycerol backbone. Next, magnesium-dependent phosphatidate phosphatase catalyzes the conversion of phosphatidic acid into diacylglycerol. Last, the enzyme diacylglycerol O-acyltransferase synthesizes triacylglycerol from diacylglycerol and a fatty acyl-CoA.

Reactions among these elements
1. Dihydroxyacetone phosphate + NADH => Glycerol 3-phosphate + NAD; catalyst: Glycerol-3-phosphate dehydrogenase [NAD(+)], cytoplasmic
2. Oleoyl-CoA + Glycerol 3-phosphate => Coenzyme A + LysoPA(18:1(9Z)/0:0); catalyst: Glycerol-3-phosphate acyltransferase (Gpat2), glycerol-3-phosphate acyltransferase
3. LysoPA(18:1(9Z)/0:0) + Adrenoyl-CoA => Coenzyme A + PA(18:1(9Z)/22:4(7Z,10Z,13Z,16Z)); catalyst: 1-Acyl-sn-glycerol-3-phosphate acyltransferase
4. PA(18:1(9Z)/22:4(7Z,10Z,13Z,16Z)) + Water => DG(18:1(9Z)/22:4(7Z,10Z,13Z,16Z)/0:0) + Phosphate; catalyst: Phosphatidate phosphatase
5. DG(18:1(9Z)/22:4(7Z,10Z,13Z,16Z)/0:0) + Meadoyl-CoA => TG(18:1(9Z)/22:4(7Z,10Z,13Z,16Z)/20:3(5Z,8Z,11Z)) + Coenzyme A; catalyst: Diacylglycerol O-acyltransferase

Proteins
Glycerol-3-phosphate dehydrogenase [NAD(+)], cytoplasmic (Gpd1, Q5I0F4)

Metabolites
Adrenoyl-CoA; Coenzyme A; DG(18:1(9Z)/22:4(7Z,10Z,13Z,16Z)/0:0); Dihydroxyacetone phosphate; Glycerol 3-phosphate; Hydrogen Ion; LysoPA(18:1(9Z)/0:0); Meadoyl-CoA; NAD; NADH; Oleoyl-CoA; PA(18:1(9Z)/22:4(7Z,10Z,13Z,16Z)); Phosphate; TG(18:1(9Z)/22:4(7Z,10Z,13Z,16Z)/20:3(5Z,8Z,11Z)); Water